KBase model GCF_000203835.1: Glycine, serine and threonine metabolism
Organism: Streptomyces coelicolor A3(2)
24 reactions and 45 genes.
The model file names no subsystems; reactions are grouped by the subsystem or pathway that their identifiers have in BiGG, VMH, KEGG or MetaCyc, so a group may be only a fragment of its pathway.

reaction | equation | compartment | EC | gene rule | PMID
p-cumic alcohol:NAD+ oxidoreductase | H2O + NAD + Betaine aldehyde → NADH + 2 H+ + BET | cytosol | 1.2.1.8 | SCO4828 | -
ATP:L-aspartate 4-phosphotransferase | ATP + L-Aspartate ⇌ ADP + 4-Phospho-L-aspartate | cytosol | 2.7.2.4 | SCO3615 | -
L-Aspartate-4-semialdehyde:NADP+ oxidoreductase (phosphorylating) | NADPH + H+ + 4-Phospho-L-aspartate → NADP + Phosphate + L-Aspartate4-semialdehyde | cytosol | 1.2.1.11 | SCO2640 and SCO3614 | -
L-Homoserine:NAD+ oxidoreductase | NAD + L-Homoserine ⇌ NADH + H+ + L-Aspartate4-semialdehyde | cytosol | 1.1.1.3 | SCO5354 and SCO0420 | -
L-Homoserine:NADP+ oxidoreductase | NADP + L-Homoserine ⇌ NADPH + H+ + L-Aspartate4-semialdehyde | cytosol | 1.1.1.3 | SCO5354 and SCO0420 | -
ATP:(R)-glycerate 3-phosphotransferase | ATP + Glycerate ⇌ ADP + H+ + 3-Phosphoglycerate | cytosol | 2.7.1.31 | SCO0752 or (SCO6466 and SCO2145) | -
3-Phospho-D-glycerate:NAD+ 2-oxidoreductase | NAD + 3-Phosphoglycerate ⇌ NADH + H+ + 3-Phosphonooxypyruvate | cytosol | 1.1.1.95 | SCO2824 and SCO5515 and SCO0348 and SCO5510 and SCO3478 and SCO7119 and SCO2696 and SCO0663 | -
3-Phosphoserine:2-oxoglutarate aminotransferase | 2-Oxoglutarate + phosphoserine ⇌ L-Glutamate + 3-Phosphonooxypyruvate | cytosol | 2.6.1.52 | SCO4366 | -
p-Cumic alcohol:NADP+ oxidoreductase | H2O + NADP + Betaine aldehyde → NADPH + 2 H+ + BET | cytosol | 1.2.1.8 | SCO4828 | -
ATP:L-homoserine O-phosphotransferase | ATP + L-Homoserine ⇌ ADP + H+ + O-Phospho-L-homoserine | cytosol | 2.7.1.39 | SCO5356 | -
O-phospho-L-homoserine phosphate-lyase (adding water;L-threonine-forming) | H2O + O-Phospho-L-homoserine → Phosphate + L-Threonine | cytosol | 4.2.3.1, 4.2.99.2 | SCO5355 and SCO4293 | -
L-threonine ammonia-lyase (2-oxobutanoate-forming) | L-Threonine → NH3 + 2-Oxobutyrate | cytosol | 4.3.1.19 | SCO4962 | -
L-Threonine:NAD+ oxidoreductase | NAD + L-Threonine ⇌ NADH + H+ + L-2-Amino-acetoacetate | cytosol | 1.1.1.103 | SCO6799 | -
Acetyl-CoA:glycine C-acetyltransferase | Acetyl-CoA + Glycine ⇌ CoA + L-2-Amino-acetoacetate | cytosol | 2.3.1.29 | SCO5890 and SCO6800 | -
L-threonine acetaldehyde-lyase (glycine-forming) | L-Threonine ⇌ Glycine + Acetaldehyde | cytosol | 4.1.2.5 | SCO1087 | -
5,10-Methylenetetrahydrofolate:glycine hydroxymethyltransferase | H2O + Glycine + 5-10-Methylenetetrahydrofolate ⇌ L-Serine + Tetrahydrofolate | cytosol | 2.1.2.1 | SCO5364 and SCO5470 and SCO4837 | -
L-serine ammonia-lyase | L-Serine → NH3 + Pyruvate | cytosol | 4.2.1.13, 4.3.1.17, 4.3.1.19 | SCO5469 | -
L-serine hydro-lyase [adding 1-C-(indol-3-yl)glycerol 3-phosphate; L-tryptophan and glyceraldehyde-3-phosphate-forming] | L-Serine + Indoleglycerol phosphate → H2O + L-Tryptophan + Glyceraldehyde3-phosphate | cytosol | 4.2.1.20 | SCO2037 and SCO2036 | -
S-aminomethyldihydrolipoylprotein:(6S)-tetrahydrofolate aminomethyltransferase (ammonia-forming) | Tetrahydrofolate + S-Aminomethyldihydrolipoylprotein → NH3 + 5-10-Methylenetetrahydrofolate + Dihydrolipolprotein | cytosol | 2.1.2.10 | SCO5471 and SCO5472 | -
dihydrolipoylprotein:NAD+ oxidoreductase | NAD + Dihydrolipolprotein ⇌ NADH + H+ + Lipoylprotein | cytosol | 1.8.1.4 | SCO4919 or (SCO1378 and SCO5471) or SCO5471 | -
glycine:lipoylprotein oxidoreductase (decarboxylating and acceptor-aminomethylating) | Glycine + H+ + Lipoylprotein → CO2 + S-Aminomethyldihydrolipoylprotein | cytosol | 1.4.4.2 | SCO1378 | -
glycine:oxygen oxidoreductase (deaminating) | H2O + O2 + Glycine → NH3 + H2O2 + Glyoxalate | cytosol | 1.4.3.19, 1.4.3.2, 1.4.3.3 | SCO2107 | -
O-phospho-L-serine phosphohydrolase | H2O + phosphoserine → Phosphate + L-Serine | cytosol | 3.1.3.3 | SCO7321 or (SCO3558 and SCO3322 and SCP1.235 and SCO1808 and SCP1.245) | -
L-cystathionine cysteine-lyase (deaminating; 2-oxobutanoate-forming) | H2O + Cystathionine → NH3 + L-Cysteine + 2-Oxobutyrate | cytosol | 4.4.1.1 | SCO4958 and SCO3920 | -

Genes: SCO4828, SCO5469, SCO4919, SCO1378, SCO5471, SCO3615, SCO0752, SCO6466, SCO2145, SCO5364, SCO5470, SCO4837, SCO2107, SCO5354, SCO0420, SCO2640, SCO3614, SCO4962, SCO5356, SCO7321, SCO3558, SCO3322, SCP1.235, SCO1808, SCP1.245, SCO5355, SCO4293, SCO2824, SCO5515, SCO0348, SCO5510, SCO3478, SCO7119, SCO2696, SCO0663, SCO5472, SCO6799, SCO4958, SCO3920, SCO1087, SCO2037, SCO2036, SCO5890, SCO6800, SCO4366